bin_155 (David-Lee86/min-com-choc): urea degradation I
Organism: an organism or community that the file does not name
3 reactions and 1 gene.

1. Urea carboxylase (UREA-CARBOXYLASE-RXN)
   ATP + urea + CO2 + H2O → 2 H+ + ADP + phosphate + urea-1-carboxylate  (cytosol)
   Genes: bin_155_contig61_5032_5400_+

2. RXN-20065
   urea-1-carboxylate + H2O → 2 carbamate + H+  (cytosol)

3. cyanase (RXN0-5222)
   carbamate + 2 H+ → CO2 + ammonium  (cytosol)